Path2Models BMID000000141286: Pantothenate and CoA biosynthesis
Organism: Methanococcus maripaludis (strain S2 / LL)
13 reactions and 19 genes.
The model assigns no subsystems; reactions are grouped by the KEGG pathway of their KEGG reaction, so a group may be only a fragment of its pathway. Arrows are two-way because the pipeline did not curate directions.

- H(+) + 2 pyruvate <=> CO(2) + 2-acetyllactate in the intracellular. pyruvate:pyruvate acetaldehydetransferase (decarboxylating) (EC 2.2.1.6, 4.1.3.18), encoded by MMP_RS00815 [MMP0142] or MMP_RS03415 [MMP0650] or ilvN [MMP0651] or MetaCyc_GJ77_678_MONOMER or MetaCyc_GJ77_679_MONOMER.
- H(+) + 2-acetyllactate + NADPH <=> NADP(+) + 2,3-dihydroxy-3-methylbutanoate in the intracellular. 2,3-Dihydroxy-3-methylbutanoate:NADP+ oxidoreductase (isomerizing) (EC 1.1.1.86), encoded by ilvC [MMP0654] or MetaCyc_GJ77_682_MONOMER.
- 2,3-dihydroxy-3-methylbutanoate <=> H2O + 3-methyl-2-oxobutanoate in the intracellular. 2,3-Dihydroxy-3-methylbutanoate hydro-lyase (EC 4.2.1.9), encoded by ilvD [MMP0318] or MetaCyc_GJ77_340_MONOMER.
- 3-methyl-2-oxobutanoate + L-glutamate <=> L-valine zwitterion + 2-oxoglutarate in the intracellular. L-Valine:2-oxoglutarate aminotransferase (EC 2.6.1.42, 2.6.1.6), encoded by ilvE [MMP0132] or MetaCyc_GJ77_153_MONOMER.
- H(+) + NADPH + 2-dehydropantoate <=> NADP(+) + (R)-pantoate in the intracellular. (R)-Pantoate:NADP+ 2-oxidoreductase (EC 1.1.1.169), encoded by MMP_RS03525 [MMP0672] or MetaCyc_GJ77_700_MONOMER.
- H(+) + (R)-4-phosphonatopantoate + ADP <=> ATP + (R)-pantoate in the intracellular. ATP:(R)-pantoate 4-phosphotransferase (EC 2.7.1.169), encoded by MMP_RS02125 [MMP0398].
- H(+) + N-[(R)-4-phosphonatopantothenoyl]-L-cysteinate <=> CO(2) + D-pantetheine 4'-phosphate in the intracellular. N-[(R)-4'-Phosphopantothenoyl]-L-cysteine carboxy-lyase (EC 4.1.1.36), encoded by coaBC [MMP1606] or MetaCyc_GJ77_1648_MONOMER.
- H(+) + ATP + D-pantetheine 4'-phosphate <=> diphosphate(3-) + 3'-dephospho-CoA(2-) in the intracellular. ATP:pantetheine-4'-phosphate adenylyltransferase (EC 2.7.7.3), encoded by MMP_RS05650 [MMP1093] or MetaCyc_GJ77_1124_MONOMER.
- H2O + 3'-dephospho-CoA(2-) <=> 2 H(+) + AMP + D-pantetheine 4'-phosphate in the intracellular. Dephospho-CoA nucleotidohydrolase (EC 3.6.1.9), encoded by MMP_RS05650 [MMP1093].
- H(+) + CoA + ADP <=> ATP + 3'-dephospho-CoA(2-) in the intracellular. ATP:dephospho-CoA 3'-phosphotransferase (EC 2.7.1.24), no gene assigned.
- H(+) + diphosphate(3-) + AMP + N-[(R)-4-phosphonatopantothenoyl]-L-cysteinate <=> ATP + (R)-4'-phosphopantothenate + L-cysteine zwitterion in the intracellular. (R)-4'-Phosphopantothenate:L-cysteine ligase (EC 6.3.2.5), encoded by coaBC [MMP1606].
- (R)-4'-phosphopantothenate + L-cysteine zwitterion + CTP(3-) <=> H(+) + diphosphate(3-) + CMP + N-[(R)-4-phosphonatopantothenoyl]-L-cysteinate in the intracellular. (R)-4'-Phosphopantothenate:L-cysteine ligase (EC 6.3.2.5), encoded by coaBC [MMP1606] or MetaCyc_GJ77_1648_MONOMER.
- H(+) + diphosphate(3-) + AMP + (R)-4'-phosphopantothenate <=> beta-alanine zwitterion + (R)-4-phosphonatopantoate + ATP in the intracellular. (R)-4-phosphopantoate:beta-alanine ligase (AMP-forming) (EC 6.3.2.36), encoded by MMP_RS06730 [MMP1306].